B_adolescentis (behzadk/ParaGEM): Nitrogen metabolism
Organism: an organism or community that the file does not name
3 reactions and 2 genes.
The model file names no subsystems; reactions are grouped by the subsystem or pathway that their identifiers have in BiGG, VMH, KEGG or MetaCyc, so a group may be only a fragment of its pathway.

reaction | equation | compartment | EC | gene rule | PMID
Allantoinase | Allantoin + H2O -> Allantoate + H+ | cytosol | 3.5.2.5 | BAF40081_1 | -
Carboxylic acid dissociation | CO2 + H2O <-> Carbonic acid | cytosol | - | BAF38793_1 | -
Ureidoglycolate hydrolase | 2 H+ + H2O + (-)-Ureidoglycolate -> CO2 + Glyoxylate + 2 Ammonium | cytosol | 3.5.3.19 | - | -

Genes: BAF40081_1, BAF38793_1